One subsystem of Model Exported from COBRA Toolbox (lzh0321/dMORP-different-pH), a genome-scale metabolic model of an organism or community that the file does not name: 1529 reactions and 554 genes (part 3 of 11).

reaction | equation | compartment | EC | gene rule | PMID
(3R)-3-Hydroxydodecanoyl-[acyl-carrier-protein]:NADP+ oxidoreductase | (R)-3-Hydroxydodecanoyl-ACP [cytoplasm] + NADP [cytoplasm] + 0.0206927 prot-A0A8B4BQ30 [unknownCompartment3] -> 3-Oxododecanoyl-ACP [cytoplasm] + H+ [cytoplasm] + NADPH [cytoplasm] | several | - | SAMN02745208_00064 | -
(3R)-3-Hydroxydodecanoyl-[acyl-carrier-protein]:NADP+ oxidoreductase (reversible) | 3-Oxododecanoyl-ACP [cytoplasm] + H+ [cytoplasm] + NADPH [cytoplasm] + 0.0218491 prot-A0A8B4BW44 [unknownCompartment3] -> (R)-3-Hydroxydodecanoyl-ACP [cytoplasm] + NADP [cytoplasm] | several | - | SAMN02745208_02251 | -
(3R)-3-Hydroxydodecanoyl-[acyl-carrier-protein]:NADP+ oxidoreductase | (R)-3-Hydroxydodecanoyl-ACP [cytoplasm] + NADP [cytoplasm] + 0.0218491 prot-A0A8B4BW44 [unknownCompartment3] -> 3-Oxododecanoyl-ACP [cytoplasm] + H+ [cytoplasm] + NADPH [cytoplasm] | several | - | SAMN02745208_02251 | -
(3R)-3-Hydroxydodecanoyl-[acyl-carrier-protein]:NADP+ oxidoreductase (reversible) | 3-Oxododecanoyl-ACP [cytoplasm] + H+ [cytoplasm] + NADPH [cytoplasm] + 0.0221634 prot-A0A8B4C137 [unknownCompartment3] -> (R)-3-Hydroxydodecanoyl-ACP [cytoplasm] + NADP [cytoplasm] | several | - | SAMN02745208_02970 | -
(3R)-3-Hydroxydodecanoyl-[acyl-carrier-protein]:NADP+ oxidoreductase | (R)-3-Hydroxydodecanoyl-ACP [cytoplasm] + NADP [cytoplasm] + 0.0221634 prot-A0A8B4C137 [unknownCompartment3] -> 3-Oxododecanoyl-ACP [cytoplasm] + H+ [cytoplasm] + NADPH [cytoplasm] | several | - | SAMN02745208_02970 | -
(3R)-3-Hydroxydodecanoyl-[acyl-carrier-protein]:NADP+ oxidoreductase (reversible) | 3-Oxododecanoyl-ACP [cytoplasm] + H+ [cytoplasm] + NADPH [cytoplasm] + 0.0226622 prot-A0A8B4BTS2 [unknownCompartment3] -> (R)-3-Hydroxydodecanoyl-ACP [cytoplasm] + NADP [cytoplasm] | several | - | SAMN02745208_00448 | -
(3R)-3-Hydroxydodecanoyl-[acyl-carrier-protein]:NADP+ oxidoreductase | (R)-3-Hydroxydodecanoyl-ACP [cytoplasm] + NADP [cytoplasm] + 0.0226622 prot-A0A8B4BTS2 [unknownCompartment3] -> 3-Oxododecanoyl-ACP [cytoplasm] + H+ [cytoplasm] + NADPH [cytoplasm] | several | - | SAMN02745208_00448 | -
(3R)-3-Hydroxybutanoyl-[acyl-carrier-protein] hydro-lyase | (R)-3-Hydroxydodecanoyl-ACP [cytoplasm] + 0.0897635 prot-A0A8B4BUY0 [unknownCompartment3] -> H2O [cytoplasm] + trans-Dodec-2-enoyl-ACP [cytoplasm] | several | - | SAMN02745208_02022 | -
dodecanoyl-[acp]:NAD+ trans-2-oxidoreductase (reversible) | H+ [cytoplasm] + NADH [cytoplasm] + trans-Dodec-2-enoyl-ACP [cytoplasm] + 0.0604924 prot-A0A8B4BSM3 [unknownCompartment3] -> Dodecanoyl-ACP [cytoplasm] + NAD [cytoplasm] | several | - | SAMN02745208_00847 | -
dodecanoyl-[acp]:NAD+ trans-2-oxidoreductase | Dodecanoyl-ACP [cytoplasm] + NAD [cytoplasm] + 0.0604924 prot-A0A8B4BSM3 [unknownCompartment3] -> H+ [cytoplasm] + NADH [cytoplasm] + trans-Dodec-2-enoyl-ACP [cytoplasm] | several | - | SAMN02745208_00847 | -
dodecanoyl-[acyl-carrier-protein]:malonyl-[acyl-carrier-protein] C-acyltransferase (decarboxylating) | Dodecanoyl-ACP [cytoplasm] + Malonyl-ACP [cytoplasm] + 41.7529 prot-A0A8B4BZY5 [unknownCompartment3] -> 3-Oxotetradecanoyl-ACP [cytoplasm] + ACP [cytoplasm] + CO2 [cytoplasm] | several | - | SAMN02745208_03068 | -
(3R)-3-Hydroxytetradecanoyl-[acyl-carrier-protein]:NADP+ oxidoreductase (reversible) | 3-Oxotetradecanoyl-ACP [cytoplasm] + H+ [cytoplasm] + NADPH [cytoplasm] + 0.0210924 prot-A0A8B4BUJ7 [unknownCompartment3] -> (3R)-3-Hydroxytetradecanoyl-ACP [cytoplasm] + NADP [cytoplasm] | several | - | SAMN02745208_01890 | -
(3R)-3-Hydroxytetradecanoyl-[acyl-carrier-protein]:NADP+ oxidoreductase | (3R)-3-Hydroxytetradecanoyl-ACP [cytoplasm] + NADP [cytoplasm] + 0.0210924 prot-A0A8B4BUJ7 [unknownCompartment3] -> 3-Oxotetradecanoyl-ACP [cytoplasm] + H+ [cytoplasm] + NADPH [cytoplasm] | several | - | SAMN02745208_01890 | -
(3R)-3-Hydroxytetradecanoyl-[acyl-carrier-protein]:NADP+ oxidoreductase (reversible) | 3-Oxotetradecanoyl-ACP [cytoplasm] + H+ [cytoplasm] + NADPH [cytoplasm] + 0.0206927 prot-A0A8B4BQ30 [unknownCompartment3] -> (3R)-3-Hydroxytetradecanoyl-ACP [cytoplasm] + NADP [cytoplasm] | several | - | SAMN02745208_00064 | -
(3R)-3-Hydroxytetradecanoyl-[acyl-carrier-protein]:NADP+ oxidoreductase | (3R)-3-Hydroxytetradecanoyl-ACP [cytoplasm] + NADP [cytoplasm] + 0.0206927 prot-A0A8B4BQ30 [unknownCompartment3] -> 3-Oxotetradecanoyl-ACP [cytoplasm] + H+ [cytoplasm] + NADPH [cytoplasm] | several | - | SAMN02745208_00064 | -
(3R)-3-Hydroxytetradecanoyl-[acyl-carrier-protein]:NADP+ oxidoreductase (reversible) | 3-Oxotetradecanoyl-ACP [cytoplasm] + H+ [cytoplasm] + NADPH [cytoplasm] + 0.0218491 prot-A0A8B4BW44 [unknownCompartment3] -> (3R)-3-Hydroxytetradecanoyl-ACP [cytoplasm] + NADP [cytoplasm] | several | - | SAMN02745208_02251 | -
(3R)-3-Hydroxytetradecanoyl-[acyl-carrier-protein]:NADP+ oxidoreductase | (3R)-3-Hydroxytetradecanoyl-ACP [cytoplasm] + NADP [cytoplasm] + 0.0218491 prot-A0A8B4BW44 [unknownCompartment3] -> 3-Oxotetradecanoyl-ACP [cytoplasm] + H+ [cytoplasm] + NADPH [cytoplasm] | several | - | SAMN02745208_02251 | -
(3R)-3-Hydroxytetradecanoyl-[acyl-carrier-protein]:NADP+ oxidoreductase (reversible) | 3-Oxotetradecanoyl-ACP [cytoplasm] + H+ [cytoplasm] + NADPH [cytoplasm] + 0.0221634 prot-A0A8B4C137 [unknownCompartment3] -> (3R)-3-Hydroxytetradecanoyl-ACP [cytoplasm] + NADP [cytoplasm] | several | - | SAMN02745208_02970 | -
(3R)-3-Hydroxytetradecanoyl-[acyl-carrier-protein]:NADP+ oxidoreductase | (3R)-3-Hydroxytetradecanoyl-ACP [cytoplasm] + NADP [cytoplasm] + 0.0221634 prot-A0A8B4C137 [unknownCompartment3] -> 3-Oxotetradecanoyl-ACP [cytoplasm] + H+ [cytoplasm] + NADPH [cytoplasm] | several | - | SAMN02745208_02970 | -
(3R)-3-Hydroxytetradecanoyl-[acyl-carrier-protein]:NADP+ oxidoreductase (reversible) | 3-Oxotetradecanoyl-ACP [cytoplasm] + H+ [cytoplasm] + NADPH [cytoplasm] + 0.0226622 prot-A0A8B4BTS2 [unknownCompartment3] -> (3R)-3-Hydroxytetradecanoyl-ACP [cytoplasm] + NADP [cytoplasm] | several | - | SAMN02745208_00448 | -
(3R)-3-Hydroxytetradecanoyl-[acyl-carrier-protein]:NADP+ oxidoreductase | (3R)-3-Hydroxytetradecanoyl-ACP [cytoplasm] + NADP [cytoplasm] + 0.0226622 prot-A0A8B4BTS2 [unknownCompartment3] -> 3-Oxotetradecanoyl-ACP [cytoplasm] + H+ [cytoplasm] + NADPH [cytoplasm] | several | - | SAMN02745208_00448 | -
(3R)-3-Hydroxypalmitoyl-[acyl-carrier-protein] hydro-lyase | (3R)-3-Hydroxytetradecanoyl-ACP [cytoplasm] + 0.0897635 prot-A0A8B4BUY0 [unknownCompartment3] -> H2O [cytoplasm] + trans-Tetradec-2-enoyl-ACP [cytoplasm] | several | - | SAMN02745208_02022 | -
tetradecanoyl-[acp]:NAD+ trans-2-oxidoreductase (reversible) | H+ [cytoplasm] + NADH [cytoplasm] + trans-Tetradec-2-enoyl-ACP [cytoplasm] + 0.0604924 prot-A0A8B4BSM3 [unknownCompartment3] -> NAD [cytoplasm] + Tetradecanoyl-ACP [cytoplasm] | several | - | SAMN02745208_00847 | -
tetradecanoyl-[acp]:NAD+ trans-2-oxidoreductase | NAD [cytoplasm] + Tetradecanoyl-ACP [cytoplasm] + 0.0604924 prot-A0A8B4BSM3 [unknownCompartment3] -> H+ [cytoplasm] + NADH [cytoplasm] + trans-Tetradec-2-enoyl-ACP [cytoplasm] | several | - | SAMN02745208_00847 | -
Tetradecanoyl-[acyl-carrier protein]:malonyl-[acyl-carrier-protein] C-acyltransferase (decarboxylating) | Malonyl-ACP [cytoplasm] + Tetradecanoyl-ACP [cytoplasm] + 417.529 prot-A0A8B4BZY5 [unknownCompartment3] -> 3-Oxohexadecanoyl-ACP [cytoplasm] + ACP [cytoplasm] + CO2 [cytoplasm] | several | - | SAMN02745208_03068 | -
(3R)-3-Hydroxypalmitoyl-[acyl-carrier-protein]:NADP+ oxidoreductase (reversible) | 3-Oxohexadecanoyl-ACP [cytoplasm] + H+ [cytoplasm] + NADPH [cytoplasm] + 0.0210924 prot-A0A8B4BUJ7 [unknownCompartment3] -> (3R)-3-Hydroxypalmitoyl-ACP [cytoplasm] + NADP [cytoplasm] | several | - | SAMN02745208_01890 | -
(3R)-3-Hydroxypalmitoyl-[acyl-carrier-protein]:NADP+ oxidoreductase | (3R)-3-Hydroxypalmitoyl-ACP [cytoplasm] + NADP [cytoplasm] + 0.0210924 prot-A0A8B4BUJ7 [unknownCompartment3] -> 3-Oxohexadecanoyl-ACP [cytoplasm] + H+ [cytoplasm] + NADPH [cytoplasm] | several | - | SAMN02745208_01890 | -
(3R)-3-Hydroxypalmitoyl-[acyl-carrier-protein]:NADP+ oxidoreductase (reversible) | 3-Oxohexadecanoyl-ACP [cytoplasm] + H+ [cytoplasm] + NADPH [cytoplasm] + 0.0206927 prot-A0A8B4BQ30 [unknownCompartment3] -> (3R)-3-Hydroxypalmitoyl-ACP [cytoplasm] + NADP [cytoplasm] | several | - | SAMN02745208_00064 | -
(3R)-3-Hydroxypalmitoyl-[acyl-carrier-protein]:NADP+ oxidoreductase | (3R)-3-Hydroxypalmitoyl-ACP [cytoplasm] + NADP [cytoplasm] + 0.0206927 prot-A0A8B4BQ30 [unknownCompartment3] -> 3-Oxohexadecanoyl-ACP [cytoplasm] + H+ [cytoplasm] + NADPH [cytoplasm] | several | - | SAMN02745208_00064 | -
(3R)-3-Hydroxypalmitoyl-[acyl-carrier-protein]:NADP+ oxidoreductase (reversible) | 3-Oxohexadecanoyl-ACP [cytoplasm] + H+ [cytoplasm] + NADPH [cytoplasm] + 0.0218491 prot-A0A8B4BW44 [unknownCompartment3] -> (3R)-3-Hydroxypalmitoyl-ACP [cytoplasm] + NADP [cytoplasm] | several | - | SAMN02745208_02251 | -
(3R)-3-Hydroxypalmitoyl-[acyl-carrier-protein]:NADP+ oxidoreductase | (3R)-3-Hydroxypalmitoyl-ACP [cytoplasm] + NADP [cytoplasm] + 0.0218491 prot-A0A8B4BW44 [unknownCompartment3] -> 3-Oxohexadecanoyl-ACP [cytoplasm] + H+ [cytoplasm] + NADPH [cytoplasm] | several | - | SAMN02745208_02251 | -
(3R)-3-Hydroxypalmitoyl-[acyl-carrier-protein]:NADP+ oxidoreductase (reversible) | 3-Oxohexadecanoyl-ACP [cytoplasm] + H+ [cytoplasm] + NADPH [cytoplasm] + 0.0221634 prot-A0A8B4C137 [unknownCompartment3] -> (3R)-3-Hydroxypalmitoyl-ACP [cytoplasm] + NADP [cytoplasm] | several | - | SAMN02745208_02970 | -
(3R)-3-Hydroxypalmitoyl-[acyl-carrier-protein]:NADP+ oxidoreductase | (3R)-3-Hydroxypalmitoyl-ACP [cytoplasm] + NADP [cytoplasm] + 0.0221634 prot-A0A8B4C137 [unknownCompartment3] -> 3-Oxohexadecanoyl-ACP [cytoplasm] + H+ [cytoplasm] + NADPH [cytoplasm] | several | - | SAMN02745208_02970 | -
(3R)-3-Hydroxypalmitoyl-[acyl-carrier-protein]:NADP+ oxidoreductase (reversible) | 3-Oxohexadecanoyl-ACP [cytoplasm] + H+ [cytoplasm] + NADPH [cytoplasm] + 0.0226622 prot-A0A8B4BTS2 [unknownCompartment3] -> (3R)-3-Hydroxypalmitoyl-ACP [cytoplasm] + NADP [cytoplasm] | several | - | SAMN02745208_00448 | -
(3R)-3-Hydroxypalmitoyl-[acyl-carrier-protein]:NADP+ oxidoreductase | (3R)-3-Hydroxypalmitoyl-ACP [cytoplasm] + NADP [cytoplasm] + 0.0226622 prot-A0A8B4BTS2 [unknownCompartment3] -> 3-Oxohexadecanoyl-ACP [cytoplasm] + H+ [cytoplasm] + NADPH [cytoplasm] | several | - | SAMN02745208_00448 | -
(3R)-3-hydroxypalmitoyl-[acyl-carrier-protein] hydro-lyase | (3R)-3-Hydroxypalmitoyl-ACP [cytoplasm] + 0.0897635 prot-A0A8B4BUY0 [unknownCompartment3] -> H2O [cytoplasm] + trans-Hexadec-2-enoyl-ACP [cytoplasm] | several | - | SAMN02745208_02022 | -
hexadecanoyl-[acp]:NAD+ trans-2-oxidoreductase (reversible) | H+ [cytoplasm] + NADH [cytoplasm] + trans-Hexadec-2-enoyl-ACP [cytoplasm] + 0.0604924 prot-A0A8B4BSM3 [unknownCompartment3] -> Hexadecanoyl-ACP [cytoplasm] + NAD [cytoplasm] | several | - | SAMN02745208_00847 | -
hexadecanoyl-[acp]:NAD+ trans-2-oxidoreductase | Hexadecanoyl-ACP [cytoplasm] + NAD [cytoplasm] + 0.0604924 prot-A0A8B4BSM3 [unknownCompartment3] -> H+ [cytoplasm] + NADH [cytoplasm] + trans-Hexadec-2-enoyl-ACP [cytoplasm] | several | - | SAMN02745208_00847 | -
R0177 | Hexadecanoyl-ACP [cytoplasm] + Malonyl-ACP [cytoplasm] + 417.529 prot-A0A8B4BZY5 [unknownCompartment3] -> 3-Oxostearoyl-ACP [cytoplasm] + ACP [cytoplasm] + CO2 [cytoplasm] | several | - | SAMN02745208_03068 | -
R0178 | 3-Oxostearoyl-ACP [cytoplasm] + H+ [cytoplasm] + NADPH [cytoplasm] + 0.0210924 prot-A0A8B4BUJ7 [unknownCompartment3] -> (R)-3-Hydroxyoctadecanoyl-ACP [cytoplasm] + NADP [cytoplasm] | several | - | SAMN02745208_01890 | -
R0178 (reversible) | (R)-3-Hydroxyoctadecanoyl-ACP [cytoplasm] + NADP [cytoplasm] + 0.0210924 prot-A0A8B4BUJ7 [unknownCompartment3] -> 3-Oxostearoyl-ACP [cytoplasm] + H+ [cytoplasm] + NADPH [cytoplasm] | several | - | SAMN02745208_01890 | -
R0178 | 3-Oxostearoyl-ACP [cytoplasm] + H+ [cytoplasm] + NADPH [cytoplasm] + 0.0206927 prot-A0A8B4BQ30 [unknownCompartment3] -> (R)-3-Hydroxyoctadecanoyl-ACP [cytoplasm] + NADP [cytoplasm] | several | - | SAMN02745208_00064 | -
R0178 (reversible) | (R)-3-Hydroxyoctadecanoyl-ACP [cytoplasm] + NADP [cytoplasm] + 0.0206927 prot-A0A8B4BQ30 [unknownCompartment3] -> 3-Oxostearoyl-ACP [cytoplasm] + H+ [cytoplasm] + NADPH [cytoplasm] | several | - | SAMN02745208_00064 | -
R0178 | 3-Oxostearoyl-ACP [cytoplasm] + H+ [cytoplasm] + NADPH [cytoplasm] + 0.0218491 prot-A0A8B4BW44 [unknownCompartment3] -> (R)-3-Hydroxyoctadecanoyl-ACP [cytoplasm] + NADP [cytoplasm] | several | - | SAMN02745208_02251 | -
R0178 (reversible) | (R)-3-Hydroxyoctadecanoyl-ACP [cytoplasm] + NADP [cytoplasm] + 0.0218491 prot-A0A8B4BW44 [unknownCompartment3] -> 3-Oxostearoyl-ACP [cytoplasm] + H+ [cytoplasm] + NADPH [cytoplasm] | several | - | SAMN02745208_02251 | -
R0178 | 3-Oxostearoyl-ACP [cytoplasm] + H+ [cytoplasm] + NADPH [cytoplasm] + 0.0221634 prot-A0A8B4C137 [unknownCompartment3] -> (R)-3-Hydroxyoctadecanoyl-ACP [cytoplasm] + NADP [cytoplasm] | several | - | SAMN02745208_02970 | -
R0178 (reversible) | (R)-3-Hydroxyoctadecanoyl-ACP [cytoplasm] + NADP [cytoplasm] + 0.0221634 prot-A0A8B4C137 [unknownCompartment3] -> 3-Oxostearoyl-ACP [cytoplasm] + H+ [cytoplasm] + NADPH [cytoplasm] | several | - | SAMN02745208_02970 | -
R0178 | 3-Oxostearoyl-ACP [cytoplasm] + H+ [cytoplasm] + NADPH [cytoplasm] + 0.0226622 prot-A0A8B4BTS2 [unknownCompartment3] -> (R)-3-Hydroxyoctadecanoyl-ACP [cytoplasm] + NADP [cytoplasm] | several | - | SAMN02745208_00448 | -
R0178 (reversible) | (R)-3-Hydroxyoctadecanoyl-ACP [cytoplasm] + NADP [cytoplasm] + 0.0226622 prot-A0A8B4BTS2 [unknownCompartment3] -> 3-Oxostearoyl-ACP [cytoplasm] + H+ [cytoplasm] + NADPH [cytoplasm] | several | - | SAMN02745208_00448 | -
R0179 | (R)-3-Hydroxyoctadecanoyl-ACP [cytoplasm] + 0.0897635 prot-A0A8B4BUY0 [unknownCompartment3] -> (2E)-Octadecenoyl-ACP [cytoplasm] + H2O [cytoplasm] | several | - | SAMN02745208_02022 | -
octadecanoyl-[acp]:NAD+ trans-2-oxidoreductase | (2E)-Octadecenoyl-ACP [cytoplasm] + H+ [cytoplasm] + NADH [cytoplasm] + 0.0604924 prot-A0A8B4BSM3 [unknownCompartment3] -> NAD [cytoplasm] + Octadecanoyl-ACP [cytoplasm] | several | - | SAMN02745208_00847 | -
octadecanoyl-[acp]:NAD+ trans-2-oxidoreductase (reversible) | NAD [cytoplasm] + Octadecanoyl-ACP [cytoplasm] + 0.0604924 prot-A0A8B4BSM3 [unknownCompartment3] -> (2E)-Octadecenoyl-ACP [cytoplasm] + H+ [cytoplasm] + NADH [cytoplasm] | several | - | SAMN02745208_00847 | -
acyl-ACP:sn-glycerol-3-phosphate 1-O-acyltransferase | 0.57 (2E)-Octadecenoyl-ACP [cytoplasm] + Glycerol-3-phosphate [cytoplasm] + 0.321 Hexadecanoyl-ACP [cytoplasm] + 0.0116 Octadecanoyl-ACP [cytoplasm] + 0.0974 Tetradecanoyl-ACP [cytoplasm] + 66.8815 prot-A0A8B4BQF3 [unknownCompartment3] -> 1-Acyl-sn-glycerol-3-phosphate [cytoplasm] + ACP [cytoplasm] | several | - | SAMN02745208_00267 | -
2,3-Dehydroacyl-CoA:1-acyl-sn-glycerol-3-phosphate 2-O-acyltransferase | 1-Acyl-sn-glycerol-3-phosphate [cytoplasm] + 2-3-Dehydroacyl-CoA [cytoplasm] + 0.127354 prot-A0A8B4BQF3 [unknownCompartment3] -> CoA [cytoplasm] + Phosphatidate [cytoplasm] | several | - | SAMN02745208_00267 | -
acyl-ACP:1-acyl-sn-glycerol-3-phosphate 2-O-acyltransferase | 1.14 (2E)-Octadecenoyl-ACP [cytoplasm] + 1-Acyl-sn-glycerol-3-phosphate [cytoplasm] + 0.642 Hexadecanoyl-ACP [cytoplasm] + 0.0232 Octadecanoyl-ACP [cytoplasm] + 0.1948 Tetradecanoyl-ACP [cytoplasm] + 0.127354 prot-A0A8B4BQF3 [unknownCompartment3] -> 2 ACP [cytoplasm] + Phosphatidate [cytoplasm] | several | - | SAMN02745208_00267 | -
hexanoyl-[acyl-carrier protein]:malonyl-[acyl-carrier-protein] C-acyltransferase (decarboxylating) (reversible) | 3-Oxooctanoyl-ACP [cytoplasm] + ACP [cytoplasm] + CO2 [cytoplasm] + 0.0221184 prot-A0A8B4BXH0 [unknownCompartment3] -> Hexanoyl-ACP [cytoplasm] + Malonyl-ACP [cytoplasm] | several | - | SAMN02745208_02726 | -
hexanoyl-[acyl-carrier protein]:malonyl-[acyl-carrier-protein] C-acyltransferase (decarboxylating) | Hexanoyl-ACP [cytoplasm] + Malonyl-ACP [cytoplasm] + 420.249 prot-A0A8B4BXH0 [unknownCompartment3] -> 3-Oxooctanoyl-ACP [cytoplasm] + ACP [cytoplasm] + CO2 [cytoplasm] | several | - | SAMN02745208_02726 | -
hexanoyl-[acyl-carrier protein]:malonyl-[acyl-carrier-protein] C-acyltransferase (decarboxylating) | Hexanoyl-ACP [cytoplasm] + Malonyl-ACP [cytoplasm] + 25.7624 prot-A0A8B4BZY5 [unknownCompartment3] -> 3-Oxooctanoyl-ACP [cytoplasm] + ACP [cytoplasm] + CO2 [cytoplasm] | several | - | SAMN02745208_03068 | -
hexanoyl-[acyl-carrier protein]:malonyl-[acyl-carrier-protein] C-acyltransferase (decarboxylating) | Hexanoyl-ACP [cytoplasm] + Malonyl-ACP [cytoplasm] + 25.9303 prot-A0A8B4BXH0 [unknownCompartment3] -> 3-Oxooctanoyl-ACP [cytoplasm] + ACP [cytoplasm] + CO2 [cytoplasm] | several | - | SAMN02745208_02726 | -
dodecanoyl-[acyl-carrier-protein]:malonyl-[acyl-carrier-protein] C-acyltransferase (decarboxylating) | Dodecanoyl-ACP [cytoplasm] + Malonyl-ACP [cytoplasm] + 420.249 prot-A0A8B4BXH0 [unknownCompartment3] -> 3-Oxotetradecanoyl-ACP [cytoplasm] + ACP [cytoplasm] + CO2 [cytoplasm] | several | - | SAMN02745208_02726 | -
butyryl-[acyl-carrier protein]:malonyl-[acyl-carrier-protein] C-acyltransferase (decarboxylating) | Butyryl-ACP [cytoplasm] + Malonyl-ACP [cytoplasm] + 41.7529 prot-A0A8B4BZY5 [unknownCompartment3] -> 3-Oxohexanoyl-ACP [cytoplasm] + ACP [cytoplasm] + CO2 [cytoplasm] | several | - | SAMN02745208_03068 | -
(3R)-3-Hydroxyhexanoyl-[acyl-carrier-protein]:NADP+ oxidoreductase (reversible) | 3-Oxohexanoyl-ACP [cytoplasm] + H+ [cytoplasm] + NADPH [cytoplasm] + 0.0210924 prot-A0A8B4BUJ7 [unknownCompartment3] -> D-3-Hydroxyhexanoyl-ACP [cytoplasm] + NADP [cytoplasm] | several | - | SAMN02745208_01890 | -
(3R)-3-Hydroxyhexanoyl-[acyl-carrier-protein]:NADP+ oxidoreductase | D-3-Hydroxyhexanoyl-ACP [cytoplasm] + NADP [cytoplasm] + 0.0210924 prot-A0A8B4BUJ7 [unknownCompartment3] -> 3-Oxohexanoyl-ACP [cytoplasm] + H+ [cytoplasm] + NADPH [cytoplasm] | several | - | SAMN02745208_01890 | -
(3R)-3-Hydroxyhexanoyl-[acyl-carrier-protein]:NADP+ oxidoreductase (reversible) | 3-Oxohexanoyl-ACP [cytoplasm] + H+ [cytoplasm] + NADPH [cytoplasm] + 0.0206927 prot-A0A8B4BQ30 [unknownCompartment3] -> D-3-Hydroxyhexanoyl-ACP [cytoplasm] + NADP [cytoplasm] | several | - | SAMN02745208_00064 | -
(3R)-3-Hydroxyhexanoyl-[acyl-carrier-protein]:NADP+ oxidoreductase | D-3-Hydroxyhexanoyl-ACP [cytoplasm] + NADP [cytoplasm] + 0.0206927 prot-A0A8B4BQ30 [unknownCompartment3] -> 3-Oxohexanoyl-ACP [cytoplasm] + H+ [cytoplasm] + NADPH [cytoplasm] | several | - | SAMN02745208_00064 | -
(3R)-3-Hydroxyhexanoyl-[acyl-carrier-protein]:NADP+ oxidoreductase (reversible) | 3-Oxohexanoyl-ACP [cytoplasm] + H+ [cytoplasm] + NADPH [cytoplasm] + 0.0218491 prot-A0A8B4BW44 [unknownCompartment3] -> D-3-Hydroxyhexanoyl-ACP [cytoplasm] + NADP [cytoplasm] | several | - | SAMN02745208_02251 | -
(3R)-3-Hydroxyhexanoyl-[acyl-carrier-protein]:NADP+ oxidoreductase | D-3-Hydroxyhexanoyl-ACP [cytoplasm] + NADP [cytoplasm] + 0.0218491 prot-A0A8B4BW44 [unknownCompartment3] -> 3-Oxohexanoyl-ACP [cytoplasm] + H+ [cytoplasm] + NADPH [cytoplasm] | several | - | SAMN02745208_02251 | -
(3R)-3-Hydroxyhexanoyl-[acyl-carrier-protein]:NADP+ oxidoreductase (reversible) | 3-Oxohexanoyl-ACP [cytoplasm] + H+ [cytoplasm] + NADPH [cytoplasm] + 0.0221634 prot-A0A8B4C137 [unknownCompartment3] -> D-3-Hydroxyhexanoyl-ACP [cytoplasm] + NADP [cytoplasm] | several | - | SAMN02745208_02970 | -
(3R)-3-Hydroxyhexanoyl-[acyl-carrier-protein]:NADP+ oxidoreductase | D-3-Hydroxyhexanoyl-ACP [cytoplasm] + NADP [cytoplasm] + 0.0221634 prot-A0A8B4C137 [unknownCompartment3] -> 3-Oxohexanoyl-ACP [cytoplasm] + H+ [cytoplasm] + NADPH [cytoplasm] | several | - | SAMN02745208_02970 | -
(3R)-3-Hydroxyhexanoyl-[acyl-carrier-protein]:NADP+ oxidoreductase (reversible) | 3-Oxohexanoyl-ACP [cytoplasm] + H+ [cytoplasm] + NADPH [cytoplasm] + 0.0226622 prot-A0A8B4BTS2 [unknownCompartment3] -> D-3-Hydroxyhexanoyl-ACP [cytoplasm] + NADP [cytoplasm] | several | - | SAMN02745208_00448 | -
(3R)-3-Hydroxyhexanoyl-[acyl-carrier-protein]:NADP+ oxidoreductase | D-3-Hydroxyhexanoyl-ACP [cytoplasm] + NADP [cytoplasm] + 0.0226622 prot-A0A8B4BTS2 [unknownCompartment3] -> 3-Oxohexanoyl-ACP [cytoplasm] + H+ [cytoplasm] + NADPH [cytoplasm] | several | - | SAMN02745208_00448 | -
(3R)-3-Hydroxybutanoyl-[acyl-carrier-protein] hydro-lyase | D-3-Hydroxyhexanoyl-ACP [cytoplasm] + 0.0897635 prot-A0A8B4BUY0 [unknownCompartment3] -> H2O [cytoplasm] + trans-Hex-2-enoyl-ACP [cytoplasm] | several | - | SAMN02745208_02022 | -
butyryl-[acyl-carrier protein]:malonyl-[acyl-carrier-protein] C-acyltransferase (decarboxylating) | Butyryl-ACP [cytoplasm] + Malonyl-ACP [cytoplasm] + 420.249 prot-A0A8B4BXH0 [unknownCompartment3] -> 3-Oxohexanoyl-ACP [cytoplasm] + ACP [cytoplasm] + CO2 [cytoplasm] | several | - | SAMN02745208_02726 | -
Octanoyl-[acyl-carrier protein]:malonyl-[acyl-carrier-protein] C-acyltransferase (decarboxylating) | Malonyl-ACP [cytoplasm] + Octanoyl-ACP [cytoplasm] + 420.249 prot-A0A8B4BXH0 [unknownCompartment3] -> 3-Oxodecanoyl-ACP [cytoplasm] + ACP [cytoplasm] + CO2 [cytoplasm] | several | - | SAMN02745208_02726 | -
Decanoyl-[acyl-carrier protein]:malonyl-[acyl-carrier-protein] C-acyltransferase (decarboxylating) | Decanoyl-ACP [cytoplasm] + Malonyl-ACP [cytoplasm] + 420.249 prot-A0A8B4BXH0 [unknownCompartment3] -> 3-Oxododecanoyl-ACP [cytoplasm] + ACP [cytoplasm] + CO2 [cytoplasm] | several | - | SAMN02745208_02726 | -
Tetradecanoyl-[acyl-carrier protein]:malonyl-[acyl-carrier-protein] C-acyltransferase (decarboxylating) | Malonyl-ACP [cytoplasm] + Tetradecanoyl-ACP [cytoplasm] + 420.249 prot-A0A8B4BXH0 [unknownCompartment3] -> 3-Oxohexadecanoyl-ACP [cytoplasm] + ACP [cytoplasm] + CO2 [cytoplasm] | several | - | SAMN02745208_02726 | -
R0177 | Hexadecanoyl-ACP [cytoplasm] + Malonyl-ACP [cytoplasm] + 420.249 prot-A0A8B4BXH0 [unknownCompartment3] -> 3-Oxostearoyl-ACP [cytoplasm] + ACP [cytoplasm] + CO2 [cytoplasm] | several | - | SAMN02745208_02726 | -
acetyl-CoA:malonyl-[acyl-carrier protein] C-acetyltransferase (decarboxylating) | Acetyl-CoA [cytoplasm] + Malonyl-ACP [cytoplasm] + 2.1447 prot-A0A8B4BWV6 [unknownCompartment3] -> Acetoacetyl-ACP [cytoplasm] + CO2 [cytoplasm] + CoA [cytoplasm] | several | - | SAMN02745208_02725 | -
(3R)-3-Hydroxybutanoyl-[acyl-carrier protein]:NADP+ oxidoreductase (reversible) | Acetoacetyl-ACP [cytoplasm] + H+ [cytoplasm] + NADPH [cytoplasm] + 0.0210924 prot-A0A8B4BUJ7 [unknownCompartment3] -> (3R)-3-Hydroxybutanoyl-ACP [cytoplasm] + NADP [cytoplasm] | several | - | SAMN02745208_01890 | -
(3R)-3-Hydroxybutanoyl-[acyl-carrier-protein] hydro-lyase | (3R)-3-Hydroxybutanoyl-ACP [cytoplasm] + 0.0897635 prot-A0A8B4BUY0 [unknownCompartment3] -> But-2-enoyl-ACP [cytoplasm] + H2O [cytoplasm] | several | - | SAMN02745208_02022 | -
butyryl-[acp]:NAD+ trans-2-oxidoreductase (reversible) | But-2-enoyl-ACP [cytoplasm] + H+ [cytoplasm] + NADH [cytoplasm] + 0.0864272 prot-A0A8B4BSM3 [unknownCompartment3] -> Butyryl-ACP [cytoplasm] + NAD [cytoplasm] | several | - | SAMN02745208_00847 | -
butyryl-[acp]:NAD+ trans-2-oxidoreductase | Butyryl-ACP [cytoplasm] + NAD [cytoplasm] + 0.0864272 prot-A0A8B4BSM3 [unknownCompartment3] -> But-2-enoyl-ACP [cytoplasm] + H+ [cytoplasm] + NADH [cytoplasm] | several | - | SAMN02745208_00847 | -
(3R)-3-Hydroxybutanoyl-[acyl-carrier protein]:NADP+ oxidoreductase | (3R)-3-Hydroxybutanoyl-ACP [cytoplasm] + NADP [cytoplasm] + 0.0210924 prot-A0A8B4BUJ7 [unknownCompartment3] -> Acetoacetyl-ACP [cytoplasm] + H+ [cytoplasm] + NADPH [cytoplasm] | several | - | SAMN02745208_01890 | -
(3R)-3-Hydroxybutanoyl-[acyl-carrier protein]:NADP+ oxidoreductase (reversible) | Acetoacetyl-ACP [cytoplasm] + H+ [cytoplasm] + NADPH [cytoplasm] + 0.0206927 prot-A0A8B4BQ30 [unknownCompartment3] -> (3R)-3-Hydroxybutanoyl-ACP [cytoplasm] + NADP [cytoplasm] | several | - | SAMN02745208_00064 | -
(3R)-3-Hydroxybutanoyl-[acyl-carrier protein]:NADP+ oxidoreductase | (3R)-3-Hydroxybutanoyl-ACP [cytoplasm] + NADP [cytoplasm] + 0.0206927 prot-A0A8B4BQ30 [unknownCompartment3] -> Acetoacetyl-ACP [cytoplasm] + H+ [cytoplasm] + NADPH [cytoplasm] | several | - | SAMN02745208_00064 | -
(3R)-3-Hydroxybutanoyl-[acyl-carrier protein]:NADP+ oxidoreductase (reversible) | Acetoacetyl-ACP [cytoplasm] + H+ [cytoplasm] + NADPH [cytoplasm] + 0.0218491 prot-A0A8B4BW44 [unknownCompartment3] -> (3R)-3-Hydroxybutanoyl-ACP [cytoplasm] + NADP [cytoplasm] | several | - | SAMN02745208_02251 | -
(3R)-3-Hydroxybutanoyl-[acyl-carrier protein]:NADP+ oxidoreductase | (3R)-3-Hydroxybutanoyl-ACP [cytoplasm] + NADP [cytoplasm] + 0.0218491 prot-A0A8B4BW44 [unknownCompartment3] -> Acetoacetyl-ACP [cytoplasm] + H+ [cytoplasm] + NADPH [cytoplasm] | several | - | SAMN02745208_02251 | -
(3R)-3-Hydroxybutanoyl-[acyl-carrier protein]:NADP+ oxidoreductase (reversible) | Acetoacetyl-ACP [cytoplasm] + H+ [cytoplasm] + NADPH [cytoplasm] + 0.0221634 prot-A0A8B4C137 [unknownCompartment3] -> (3R)-3-Hydroxybutanoyl-ACP [cytoplasm] + NADP [cytoplasm] | several | - | SAMN02745208_02970 | -
(3R)-3-Hydroxybutanoyl-[acyl-carrier protein]:NADP+ oxidoreductase | (3R)-3-Hydroxybutanoyl-ACP [cytoplasm] + NADP [cytoplasm] + 0.0221634 prot-A0A8B4C137 [unknownCompartment3] -> Acetoacetyl-ACP [cytoplasm] + H+ [cytoplasm] + NADPH [cytoplasm] | several | - | SAMN02745208_02970 | -
(3R)-3-Hydroxybutanoyl-[acyl-carrier protein]:NADP+ oxidoreductase (reversible) | Acetoacetyl-ACP [cytoplasm] + H+ [cytoplasm] + NADPH [cytoplasm] + 0.0226622 prot-A0A8B4BTS2 [unknownCompartment3] -> (3R)-3-Hydroxybutanoyl-ACP [cytoplasm] + NADP [cytoplasm] | several | - | SAMN02745208_00448 | -
(3R)-3-Hydroxybutanoyl-[acyl-carrier protein]:NADP+ oxidoreductase | (3R)-3-Hydroxybutanoyl-ACP [cytoplasm] + NADP [cytoplasm] + 0.0226622 prot-A0A8B4BTS2 [unknownCompartment3] -> Acetoacetyl-ACP [cytoplasm] + H+ [cytoplasm] + NADPH [cytoplasm] | several | - | SAMN02745208_00448 | -
malonyl-[acyl-carrier protein]-methyl-ester:malonyl-[acyl-carrier protein]  C-acyltransferase | Malonyl-ACP [cytoplasm] + Malonyl-ACP-methyl-ester [cytoplasm] + 417.529 prot-A0A8B4BZY5 [unknownCompartment3] -> 3-Ketoglutaryl-ACP-methyl-ester [cytoplasm] + ACP [cytoplasm] + CO2 [cytoplasm] | several | - | SAMN02745208_03068 | -
3-hydroxyglutaryl-[acp]-methyl-ester:NADP+ oxidoreductase | 3-Ketoglutaryl-ACP-methyl-ester [cytoplasm] + H+ [cytoplasm] + NADPH [cytoplasm] + 0.0210924 prot-A0A8B4BUJ7 [unknownCompartment3] -> 3-Hydroxyglutaryl-ACP-methyl-ester [cytoplasm] + NADP [cytoplasm] | several | - | SAMN02745208_01890 | -
3-hydroxyglutaryl-[acp]-methyl-ester:NADP+ oxidoreductase  (reversible) | 3-Hydroxyglutaryl-ACP-methyl-ester [cytoplasm] + NADP [cytoplasm] + 0.0210924 prot-A0A8B4BUJ7 [unknownCompartment3] -> 3-Ketoglutaryl-ACP-methyl-ester [cytoplasm] + H+ [cytoplasm] + NADPH [cytoplasm] | several | - | SAMN02745208_01890 | -
3-hydroxyglutaryl-[acp]-methyl-ester:NADP+ oxidoreductase | 3-Ketoglutaryl-ACP-methyl-ester [cytoplasm] + H+ [cytoplasm] + NADPH [cytoplasm] + 0.0206927 prot-A0A8B4BQ30 [unknownCompartment3] -> 3-Hydroxyglutaryl-ACP-methyl-ester [cytoplasm] + NADP [cytoplasm] | several | - | SAMN02745208_00064 | -
3-hydroxyglutaryl-[acp]-methyl-ester:NADP+ oxidoreductase  (reversible) | 3-Hydroxyglutaryl-ACP-methyl-ester [cytoplasm] + NADP [cytoplasm] + 0.0206927 prot-A0A8B4BQ30 [unknownCompartment3] -> 3-Ketoglutaryl-ACP-methyl-ester [cytoplasm] + H+ [cytoplasm] + NADPH [cytoplasm] | several | - | SAMN02745208_00064 | -
3-hydroxyglutaryl-[acp]-methyl-ester:NADP+ oxidoreductase | 3-Ketoglutaryl-ACP-methyl-ester [cytoplasm] + H+ [cytoplasm] + NADPH [cytoplasm] + 0.0218491 prot-A0A8B4BW44 [unknownCompartment3] -> 3-Hydroxyglutaryl-ACP-methyl-ester [cytoplasm] + NADP [cytoplasm] | several | - | SAMN02745208_02251 | -
3-hydroxyglutaryl-[acp]-methyl-ester:NADP+ oxidoreductase  (reversible) | 3-Hydroxyglutaryl-ACP-methyl-ester [cytoplasm] + NADP [cytoplasm] + 0.0218491 prot-A0A8B4BW44 [unknownCompartment3] -> 3-Ketoglutaryl-ACP-methyl-ester [cytoplasm] + H+ [cytoplasm] + NADPH [cytoplasm] | several | - | SAMN02745208_02251 | -
3-hydroxyglutaryl-[acp]-methyl-ester:NADP+ oxidoreductase | 3-Ketoglutaryl-ACP-methyl-ester [cytoplasm] + H+ [cytoplasm] + NADPH [cytoplasm] + 0.0221634 prot-A0A8B4C137 [unknownCompartment3] -> 3-Hydroxyglutaryl-ACP-methyl-ester [cytoplasm] + NADP [cytoplasm] | several | - | SAMN02745208_02970 | -
3-hydroxyglutaryl-[acp]-methyl-ester:NADP+ oxidoreductase  (reversible) | 3-Hydroxyglutaryl-ACP-methyl-ester [cytoplasm] + NADP [cytoplasm] + 0.0221634 prot-A0A8B4C137 [unknownCompartment3] -> 3-Ketoglutaryl-ACP-methyl-ester [cytoplasm] + H+ [cytoplasm] + NADPH [cytoplasm] | several | - | SAMN02745208_02970 | -
3-hydroxyglutaryl-[acp]-methyl-ester:NADP+ oxidoreductase | 3-Ketoglutaryl-ACP-methyl-ester [cytoplasm] + H+ [cytoplasm] + NADPH [cytoplasm] + 0.0226622 prot-A0A8B4BTS2 [unknownCompartment3] -> 3-Hydroxyglutaryl-ACP-methyl-ester [cytoplasm] + NADP [cytoplasm] | several | - | SAMN02745208_00448 | -
3-hydroxyglutaryl-[acp]-methyl-ester:NADP+ oxidoreductase  (reversible) | 3-Hydroxyglutaryl-ACP-methyl-ester [cytoplasm] + NADP [cytoplasm] + 0.0226622 prot-A0A8B4BTS2 [unknownCompartment3] -> 3-Ketoglutaryl-ACP-methyl-ester [cytoplasm] + H+ [cytoplasm] + NADPH [cytoplasm] | several | - | SAMN02745208_00448 | -
3-hydroxyglutaryl-[acp]-methyl-ester hydro-lyase | 3-Hydroxyglutaryl-ACP-methyl-ester [cytoplasm] + 0.0897635 prot-A0A8B4BUY0 [unknownCompartment3] -> Enoylglutaryl-ACP-methyl-ester [cytoplasm] + H2O [cytoplasm] | several | - | SAMN02745208_02022 | -
3-hydroxyglutaryl-[acp]-methyl-ester hydro-lyase (reversible) | Enoylglutaryl-ACP-methyl-ester [cytoplasm] + H2O [cytoplasm] + 0.0897635 prot-A0A8B4BUY0 [unknownCompartment3] -> 3-Hydroxyglutaryl-ACP-methyl-ester [cytoplasm] | several | - | SAMN02745208_02022 | -
glutaryl-[acp]-methyl-ester:NADP+ oxidoreductase | Enoylglutaryl-ACP-methyl-ester [cytoplasm] + H+ [cytoplasm] + NADPH [cytoplasm] + 0.0604924 prot-A0A8B4BSM3 [unknownCompartment3] -> Glutaryl-ACP-methyl-ester [cytoplasm] + NADP [cytoplasm] | several | - | SAMN02745208_00847 | -
glutaryl-[acp]-methyl-ester:NADP+ oxidoreductase (reversible) | Glutaryl-ACP-methyl-ester [cytoplasm] + NADP [cytoplasm] + 0.0604924 prot-A0A8B4BSM3 [unknownCompartment3] -> Enoylglutaryl-ACP-methyl-ester [cytoplasm] + H+ [cytoplasm] + NADPH [cytoplasm] | several | - | SAMN02745208_00847 | -
glutaryl-[acp]-methyl-ester:malonyl-[acyl-carrier protein] C-acyltransferase (decarboxylating) | Glutaryl-ACP-methyl-ester [cytoplasm] + Malonyl-ACP [cytoplasm] + 417.529 prot-A0A8B4BZY5 [unknownCompartment3] -> 3-Ketopimeloyl-ACP-methyl-ester [cytoplasm] + ACP [cytoplasm] + CO2 [cytoplasm] | several | - | SAMN02745208_03068 | -
3-hydroxypimeloyl-[acp]-methyl-ester:NADP+ oxidoreductase | 3-Ketopimeloyl-ACP-methyl-ester [cytoplasm] + H+ [cytoplasm] + NADPH [cytoplasm] + 0.0210924 prot-A0A8B4BUJ7 [unknownCompartment3] -> 3-Hydroxypimeloyl-ACP-methyl-ester [cytoplasm] + NADP [cytoplasm] | several | - | SAMN02745208_01890 | -
3-hydroxypimeloyl-[acp]-methyl-ester:NADP+ oxidoreductase  (reversible) | 3-Hydroxypimeloyl-ACP-methyl-ester [cytoplasm] + NADP [cytoplasm] + 0.0210924 prot-A0A8B4BUJ7 [unknownCompartment3] -> 3-Ketopimeloyl-ACP-methyl-ester [cytoplasm] + H+ [cytoplasm] + NADPH [cytoplasm] | several | - | SAMN02745208_01890 | -
3-hydroxypimeloyl-[acp]-methyl-ester:NADP+ oxidoreductase | 3-Ketopimeloyl-ACP-methyl-ester [cytoplasm] + H+ [cytoplasm] + NADPH [cytoplasm] + 0.0206927 prot-A0A8B4BQ30 [unknownCompartment3] -> 3-Hydroxypimeloyl-ACP-methyl-ester [cytoplasm] + NADP [cytoplasm] | several | - | SAMN02745208_00064 | -
3-hydroxypimeloyl-[acp]-methyl-ester:NADP+ oxidoreductase  (reversible) | 3-Hydroxypimeloyl-ACP-methyl-ester [cytoplasm] + NADP [cytoplasm] + 0.0206927 prot-A0A8B4BQ30 [unknownCompartment3] -> 3-Ketopimeloyl-ACP-methyl-ester [cytoplasm] + H+ [cytoplasm] + NADPH [cytoplasm] | several | - | SAMN02745208_00064 | -
3-hydroxypimeloyl-[acp]-methyl-ester:NADP+ oxidoreductase | 3-Ketopimeloyl-ACP-methyl-ester [cytoplasm] + H+ [cytoplasm] + NADPH [cytoplasm] + 0.0218491 prot-A0A8B4BW44 [unknownCompartment3] -> 3-Hydroxypimeloyl-ACP-methyl-ester [cytoplasm] + NADP [cytoplasm] | several | - | SAMN02745208_02251 | -
3-hydroxypimeloyl-[acp]-methyl-ester:NADP+ oxidoreductase  (reversible) | 3-Hydroxypimeloyl-ACP-methyl-ester [cytoplasm] + NADP [cytoplasm] + 0.0218491 prot-A0A8B4BW44 [unknownCompartment3] -> 3-Ketopimeloyl-ACP-methyl-ester [cytoplasm] + H+ [cytoplasm] + NADPH [cytoplasm] | several | - | SAMN02745208_02251 | -
3-hydroxypimeloyl-[acp]-methyl-ester:NADP+ oxidoreductase | 3-Ketopimeloyl-ACP-methyl-ester [cytoplasm] + H+ [cytoplasm] + NADPH [cytoplasm] + 0.0221634 prot-A0A8B4C137 [unknownCompartment3] -> 3-Hydroxypimeloyl-ACP-methyl-ester [cytoplasm] + NADP [cytoplasm] | several | - | SAMN02745208_02970 | -
3-hydroxypimeloyl-[acp]-methyl-ester:NADP+ oxidoreductase  (reversible) | 3-Hydroxypimeloyl-ACP-methyl-ester [cytoplasm] + NADP [cytoplasm] + 0.0221634 prot-A0A8B4C137 [unknownCompartment3] -> 3-Ketopimeloyl-ACP-methyl-ester [cytoplasm] + H+ [cytoplasm] + NADPH [cytoplasm] | several | - | SAMN02745208_02970 | -
3-hydroxypimeloyl-[acp]-methyl-ester:NADP+ oxidoreductase | 3-Ketopimeloyl-ACP-methyl-ester [cytoplasm] + H+ [cytoplasm] + NADPH [cytoplasm] + 0.0226622 prot-A0A8B4BTS2 [unknownCompartment3] -> 3-Hydroxypimeloyl-ACP-methyl-ester [cytoplasm] + NADP [cytoplasm] | several | - | SAMN02745208_00448 | -
3-hydroxypimeloyl-[acp]-methyl-ester:NADP+ oxidoreductase  (reversible) | 3-Hydroxypimeloyl-ACP-methyl-ester [cytoplasm] + NADP [cytoplasm] + 0.0226622 prot-A0A8B4BTS2 [unknownCompartment3] -> 3-Ketopimeloyl-ACP-methyl-ester [cytoplasm] + H+ [cytoplasm] + NADPH [cytoplasm] | several | - | SAMN02745208_00448 | -
3-hydroxypimeloyl-[acp]-methyl-ester hydro-lyase | 3-Hydroxypimeloyl-ACP-methyl-ester [cytoplasm] + 0.0897635 prot-A0A8B4BUY0 [unknownCompartment3] -> Enoylpimeloyl-ACP-methyl-ester [cytoplasm] + H2O [cytoplasm] | several | - | SAMN02745208_02022 | -
3-hydroxypimeloyl-[acp]-methyl-ester hydro-lyase  (reversible) | Enoylpimeloyl-ACP-methyl-ester [cytoplasm] + H2O [cytoplasm] + 0.0897635 prot-A0A8B4BUY0 [unknownCompartment3] -> 3-Hydroxypimeloyl-ACP-methyl-ester [cytoplasm] | several | - | SAMN02745208_02022 | -
pimelyl-[acyl-carrier protein]-methyl-ester:NADP+ oxidoreductase | Enoylpimeloyl-ACP-methyl-ester [cytoplasm] + H+ [cytoplasm] + NADPH [cytoplasm] + 0.0604924 prot-A0A8B4BSM3 [unknownCompartment3] -> NADP [cytoplasm] + Pimeloyl-ACP-methyl-ester [cytoplasm] | several | - | SAMN02745208_00847 | -
pimelyl-[acyl-carrier protein]-methyl-ester:NADP+ oxidoreductase (reversible) | NADP [cytoplasm] + Pimeloyl-ACP-methyl-ester [cytoplasm] + 0.0604924 prot-A0A8B4BSM3 [unknownCompartment3] -> Enoylpimeloyl-ACP-methyl-ester [cytoplasm] + H+ [cytoplasm] + NADPH [cytoplasm] | several | - | SAMN02745208_00847 | -
glutaryl-[acp]-methyl-ester:malonyl-[acyl-carrier protein] C-acyltransferase (decarboxylating) | Glutaryl-ACP-methyl-ester [cytoplasm] + Malonyl-ACP [cytoplasm] + 420.249 prot-A0A8B4BXH0 [unknownCompartment3] -> 3-Ketopimeloyl-ACP-methyl-ester [cytoplasm] + ACP [cytoplasm] + CO2 [cytoplasm] | several | - | SAMN02745208_02726 | -
malonyl-[acyl-carrier protein]-methyl-ester:malonyl-[acyl-carrier protein]  C-acyltransferase | Malonyl-ACP [cytoplasm] + Malonyl-ACP-methyl-ester [cytoplasm] + 420.249 prot-A0A8B4BXH0 [unknownCompartment3] -> 3-Ketoglutaryl-ACP-methyl-ester [cytoplasm] + ACP [cytoplasm] + CO2 [cytoplasm] | several | - | SAMN02745208_02726 | -
carboxybiotin-carboxyl-carrier-protein:acetyl-CoA carboxytransferase (reversible) | Biotin-carboxyl-carrier-protein [cytoplasm] + Malonyl-CoA [cytoplasm] + 0.331364 prot-A0A8B4BQA5 [unknownCompartment3] + 0.29586 prot-A0A8B4BT01 [unknownCompartment3] -> Acetyl-CoA [cytoplasm] + Carboxybiotin-carboxyl-carrier-protein [cytoplasm] + H+ [cytoplasm] | several | - | SAMN02745208_00149 and SAMN02745208_00150 | -

Subsystem: 1. Carbohydrate metabolism